997890.6 (emmamglass/PATHGENN): Toluene degradation
Organism: Bacteroides uniformis CL03T12C37
6 reactions and 4 genes.
The model file names no subsystems; reactions are grouped by the subsystem or pathway that their identifiers have in BiGG, VMH, KEGG or MetaCyc, so a group may be only a fragment of its pathway.
The model names genes by KEGG entries, such as thc:TCCBUS3UF1_17280. These are probably homologs, not this organism's own genes.

1. Dienelactone Hydrolase, EC 3.1.1.45
   2-Chloro-5-methyl-cis-dienelactone + H2O ⇌ 2-Chloro-5-methylmaleylacetate + H+  (cytosol)
   Genes: thc:TCCBUS3UF1_17280 or lgl:AO203_08880

2. Dienelactone Hydrolase, EC 3.1.1.45
   3-Chloro-2-methylmaleylacetate + H+ → 3-Chloro-2-methyldienelactone + H2O  (cytosol)
   Genes: thc:TCCBUS3UF1_17280 or lgl:AO203_08880

3. 4-Methylmuconolactone lyase (decyclizing), EC 5.5.1.1, 5.5.1.7
   4-Methylmuconolactone → H+ + 3-Methyl-cis,cis-muconate  (cytosol)
   Genes: rer:RER_54220

4. muconate cycloisomerase, EC 5.5.1.1
   3-Methyl-cis,cis-muconate + H+ ⇌ 3-Methylmuconolactone  (cytosol)
   Genes: rer:RER_54220

5. Toluene,NADPH:oxogen oxidoreductase (2-hydroxylating), EC 1.14.13.7
   Toluol + NADPH + O2 + H+ → o-Cresol + H2O + NADP  (cytosol)
   Genes: agu:AS4_16410

6. o-Cresol,NADPH:oxogen oxidoreductase (2-hydroxylating), EC 1.14.13.7
   NADPH + O2 + H+ + o-Cresol → 3-Methylcatechol + H2O + NADP  (cytosol)
   Genes: agu:AS4_16410

Genes: thc:TCCBUS3UF1_17280, lgl:AO203_08880, rer:RER_54220, agu:AS4_16410